Propanoate metabolism in Vibrio vulnificus (strain YJ016)
Subsystem of Path2Models BMID000000141316, a genome-scale metabolic model of Vibrio vulnificus (strain YJ016). It holds 22 reactions and 29 genes.
The model assigns no subsystems; reactions are grouped by the KEGG pathway of their KEGG reaction, so a group may be only a fragment of its pathway. Arrows are two-way because the pipeline did not curate directions.

1. Acetyl-CoA:acetyl-CoA C-acetyltransferase (MNXR341_i), EC 2.3.1.16, 2.3.1.9
   CoA + acetoacetyl-CoA(4-) <=> 2 acetyl-CoA(4-)  (intracellular)
   Genes: VVA1043 or VVA1210
   KEGG R00238

2. 3-Oxopropanoate:NAD+ oxidoreductase (decarboxylating, CoA-acetylating) (MNXR3607_i), EC 1.2.1.-, 1.2.1.18, 1.2.1.27
   CoA + 3-oxopropanoate + NAD(+) <=> NADH(2-) + CO(2) + acetyl-CoA(4-)  (intracellular)
   Genes: VVA1042
   KEGG R00705

3. 3-Oxopropanoate:NADP+ oxidoreductase (decarboxylating, CoA-acetylating) (MNXR5704_i), EC 1.2.1.-, 1.2.1.18
   CO(2) + acetyl-CoA(4-) + NADPH <=> CoA + 3-oxopropanoate + NADP(+)  (intracellular)
   Genes: VVA1042
   KEGG R00706

4. beta-alanine:2-oxoglutarate aminotransferase (MNXR32735_i), EC 2.6.1.19, 2.6.1.55
   3-oxopropanoate + L-glutamate <=> beta-alanine zwitterion + 2-oxoglutarate  (intracellular)
   Genes: VVA0475 or MetaCyc_GJ9W_3869_MONOMER
   KEGG R00908

5. L-Alanine:3-oxopropanoate aminotransferase (MNXR738_i), EC 2.6.1.18
   3-oxopropanoate + L-alanine zwitterion <=> beta-alanine zwitterion + pyruvate  (intracellular)
   Genes: VVA0475
   KEGG R00907

6. (2S,3R)-3-hydroxybutane-1,2,3-tricarboxylate pyruvate-lyase (succinate-forming) (MNXR3442_i), EC 4.1.3.30
   pyruvate + succinate(2-) <=> (2S,3R)-3-hydroxybutane-1,2,3-tricarboxylate  (intracellular)
   Genes: VV1529 or MetaCyc_GJ9W_1586_MONOMER
   KEGG R00409

7. (2S,3R)-3-Hydroxybutane-1,2,3-tricarboxylate hydro-lyase (MNXR3548_i), EC 4.2.1.99
   (2S,3R)-3-hydroxybutane-1,2,3-tricarboxylate <=> (Z)-but-2-ene-1,2,3-tricarboxylate + H2O  (intracellular)
   Genes: VV2753
   KEGG R04425

8. 3-oxopropanoate:NADP+ oxidoreductase (CoA-malonylating) (MNXR8994_i), EC 1.2.1.-, 1.2.1.18, 1.2.1.75
   H(+) + malonyl-CoA(5-) + NADPH <=> CoA + 3-oxopropanoate + NADP(+)  (intracellular)
   Genes: VVA1042
   KEGG R00740

9. Acetyl-CoA:carbon-dioxide ligase (ADP-forming) (MNXR358_i), EC 6.4.1.2
   H(+) + malonyl-CoA(5-) + ADP + phosphate <=> acetyl-CoA(4-) + ATP + bicarbonate  (intracellular)
   Genes: VV2424 or VV2540 or VV3135 or VV3136 or VVA1674
   KEGG R00742

10. (S)-Methylmalonate semialdehyde:NAD+ oxidoreductase (CoA-propanoylating) (MNXR3609_i), EC 1.2.1.27
   CoA + NAD(+) + (S)-methylmalonate semialdehyde <=> NADH(2-) + CO(2) + propionyl-CoA(4-)  (intracellular)
   Genes: VVA1042
   KEGG R00935

11. 3-Oxopropanoate:NAD+ oxidoreductase (decarboxylating, CoA-acetylating) (MNXR15324_i), EC 1.2.1.18
   H(+) + NADH(2-) + (R)-methylmalonyl-CoA(5-) <=> CoA + NAD(+) + (S)-methylmalonate semialdehyde  (intracellular)
   Genes: VVA1042
   KEGG R03381

12. 2-Hydroxybutyrate:NAD+ oxidoreductase (MNXR96_i), EC 1.1.1.27
   H(+) + NADH(2-) + 2-oxobutanoate <=> 2-hydroxybutyrate + NAD(+)  (intracellular)
   Genes: VVA0276
   KEGG R01000

13. propanoyl-CoA:phosphate propanoyltransferase (MNXR4501_i), EC 2.3.1.8, 2.3.1.n10
   CoA + propanoyl phosphate <=> propionyl-CoA(4-) + phosphate  (intracellular)
   Genes: VV2134
   KEGG R00921

14. propanoyl-CoA:formate C-propanoyltransferase (MNXR3938_i), EC 2.3.1.54
   formate + propionyl-CoA(4-) <=> CoA + 2-oxobutanoate  (intracellular)
   Genes: VV2342
   KEGG R06987

15. Propionyladenylate:CoA propionyltransferase (MNXR5630_i), EC 6.2.1.1, 6.2.1.17
   H(+) + AMP + propionyl-CoA(4-) <=> CoA + propanoyl-AMP(1-)  (intracellular)
   Genes: VV1533 or VV3133
   KEGG R00926

16. ATP:propanoate adenylyltransferase (MNXR5887_i), EC 2.8.3.1, 6.2.1.1, 6.2.1.17
   H(+) + ATP + propionate <=> diphosphate(3-) + propanoyl-AMP(1-)  (intracellular)
   Genes: VV1533 or VV3133
   KEGG R01354

17. propanoyl-CoA:oxaloacetate C-propanoyltransferase (thioester-hydrolysing, 1-carboxyethyl-forming) (MNXR3444_i), EC 2.3.3.5, 4.1.3.31
   H2O + oxaloacetate + propionyl-CoA(4-) <=> H(+) + (2R,3S)-2-methylcitrate + CoA  (intracellular)
   Genes: VV1530
   KEGG R00931

18. 3-Hydroxypropionyl-CoA hydro-lyase (MNXR4458_i), EC 4.2.1.116, 4.2.1.17
   H2O + acryloyl-CoA(4-) <=> 3-hydroxypropanoyl-CoA(4-)  (intracellular)
   Genes: VV0029 or VV2440
   KEGG R03045

19. glycerone-phosphate phosphate-lyase (methylglyoxal-forming) (MNXR3520_i), EC 4.2.3.3
   methylglyoxal + phosphate <=> glycerone phosphate  (intracellular)
   Genes: VVA0630 or MetaCyc_GJ9W_4026_MONOMER
   KEGG R01016

20. ATP:propanoate phosphotransferase (MNXR4375_i), EC 2.7.2.1, 2.7.2.15
   ATP + propionate <=> propanoyl phosphate + ADP  (intracellular)
   Genes: VV2133 or VVA0658 or MetaCyc_GJ9W_4054_MONOMER or MetaCyc_GJ9W_2190_MONOMER
   KEGG R01353

21. Succinate:CoA ligase (ADP-forming) (MNXR4958_i), EC 6.2.1.4, 6.2.1.5
   ADP + phosphate + succinyl-CoA(5-) <=> CoA + succinate(2-) + ATP  (intracellular)
   Genes: VV1034 or VV1035
   KEGG R00405

22. Succinate:CoA ligase (GDP-forming) (MNXR55927_i), EC 6.2.1.4
   H(+) + CoA + succinate(2-) + GTP <=> GDP(2-) + phosphate + succinyl-CoA(5-)  (intracellular)
   Genes: VV1034 or VV1035
   KEGG R00432

Genes: VV1034, VV1035, VVA1043, VVA1210, VVA1042, VV0029, VV2440, VVA0475, MetaCyc_GJ9W_3869_MONOMER, VVA0630, MetaCyc_GJ9W_4026_MONOMER, VV2424, VV2540, VV3135, VV3136, VVA1674, VV2134, VV2342, VV2753, VV1533, VV3133, VV2133, VVA0658, MetaCyc_GJ9W_4054_MONOMER, MetaCyc_GJ9W_2190_MONOMER, VV1529, MetaCyc_GJ9W_1586_MONOMER, VV1530, VVA0276